Inorganic Ion Transport and Metabolism in an organism or community that the file does not name
Subsystem of NL_bin_2_pep (JianfengLiu1/Biohydrogen_GEMs_iMeta), a genome-scale metabolic model of an organism or community that the file does not name. It holds 21 reactions and 18 genes.
The model file names no subsystems; reactions are grouped by the subsystem or pathway that their identifiers have in BiGG, VMH, KEGG or MetaCyc, so a group may be only a fragment of its pathway.

1. Chloride transport out via proton antiport (2:1) (periplasm) (CLt3_2pp)
   2 Chloride [cytosol] + H+ [periplasm] → 2 Chloride [periplasm] + H+ [cytosol]
   Genes: NL_bin_2_GM000182
   Rhea 29567, 29568; MetaNetX MNXR96796

2. Cobalt (Co+2) transport out via proton antiport (periplasm) (COBALT2t3pp)
   Co2+ [cytosol] + H+ [periplasm] → Co2+ [periplasm] + H+ [cytosol]
   Genes: NL_bin_2_GM000017
   MetaNetX MNXR96820

3. Dicitrate Fe(III) binding (spontaneous) (FE3DCITexs)
   2 Citrate + Iron (Fe3+) → Fe(III)dicitrate  (extracellular space)
   Genes: none (spontaneous)

4. Hydrogen sulfide oxidation (H2SO)
   Hydrogen sulfide + 2 O2 → 2 H+ + Sulfate  (cytosol)
   Genes: none (spontaneous)
   MetaNetX MNXR100493

5. Magnesium (Mg+2) ABC transporter (ubtake, periplasm) (MG2uabcpp), EC 3.6.3.2
   ATP [cytosol] + H2O [cytosol] + Magnesium [periplasm] → ADP [cytosol] + H+ [cytosol] + Magnesium [cytosol] + Phosphate [cytosol]
   Genes: NL_bin_2_GM001101 or NL_bin_2_GM001144
   Rhea 10260, 10261; MetaNetX MNXR101505

6. Sodium transport out via proton antiport (cytoplasm to periplasm) (NAt3pp)
   H+ [periplasm] + Sodium [cytosol] → H+ [cytosol] + Sodium [periplasm]
   Genes: NL_bin_2_GM000257 or NL_bin_2_GM000620
   Rhea 29419, 29420; MetaNetX MNXR101803

7. Ammonia reversible transport (periplasm) (NH4tpp)
   Ammonium [periplasm] ⇌ Ammonium [cytosol]
   Genes: NL_bin_2_GM001243 (can also be spontaneous)
   Rhea 28747, 28748; MetaNetX MNXR101950

8. NO transport (diffusion) (NOtpp)
   Nitric oxide [periplasm] ⇌ Nitric oxide [cytosol]
   Genes: none (spontaneous)
   MetaNetX MNXR101998

9. O2 transport via diffusion (periplasm) (O2tpp)
   O2 [periplasm] ⇌ O2 [cytosol]
   Genes: none (spontaneous)
   MetaNetX MNXR102090

10. Phosphate transport via ABC system (uptake, periplasm) (PIuabcpp), EC 3.6.3.27
   ATP [cytosol] + H2O [cytosol] + Phosphate [periplasm] → ADP [cytosol] + H+ [cytosol] + 2 Phosphate [cytosol]
   Genes: NL_bin_2_GM002241
   Rhea 24440, 24441; MetaNetX MNXR102870

11. Sulfate transport via ABC system (periplasm) (SULabcpp), EC 3.6.3.25
   ATP [cytosol] + H2O [cytosol] + Sulfate [periplasm] → ADP [cytosol] + H+ [cytosol] + Phosphate [cytosol] + Sulfate [cytosol]
   Genes: NL_bin_2_GM002018 and NL_bin_2_GM002019 and NL_bin_2_GM002020
   Rhea 10192, 10193; MetaNetX MNXR104655

12. Cadmium (Cd+2) transport out via proton antiport (periplasm) (CD2t3pp)
   Cadmium [cytosol] + H+ [periplasm] → Cadmium [periplasm] + H+ [cytosol]
   Genes: NL_bin_2_GM000017
   Rhea 28739, 28740; MetaNetX MNXR96497

13. Cadmium (+2) transport in via permease (no H+) (CD2tpp)
   Cadmium [periplasm] → Cadmium [cytosol]
   Rhea 28707, 28708; MetaNetX MNXR96499

14. Potassium transport in via proton symport (periplasm) (Kt2pp)
   H+ [periplasm] + Potassium [periplasm] → H+ [cytosol] + Potassium [cytosol]
   Genes: NL_bin_2_GM000504
   Rhea 28490, 28491; MetaNetX MNXR100951

15. Potassium transport out via proton antiport (periplasm) (Kt3pp)
   H+ [periplasm] + Potassium [cytosol] → H+ [cytosol] + Potassium [periplasm]
   Genes: NL_bin_2_GM000620 or NL_bin_2_GM001650
   Rhea 29467, 29468; MetaNetX MNXR100939

16. Manganese (Mn+2) transport out via proton antiport (periplasm) (MN2t3pp)
   H+ [periplasm] + Manganese [cytosol] → H+ [cytosol] + Manganese [periplasm]
   Genes: NL_bin_2_GM000017
   MetaNetX MNXR101669

17. Manganese Mn2 transport via ABC system periplasm (MNabc_1), EC 3.6.3.35
   ATP [cytosol] + H2O [cytosol] + Manganese [periplasm] → ADP [cytosol] + H+ [cytosol] + Manganese [cytosol] + Phosphate [cytosol]
   Genes: NL_bin_2_GM000350
   Rhea 17365, 17366; MetaNetX MNXR101680

18. Nickle (Ni+2) transport out via proton antiport (periplasm) (NI2t3pp)
   H+ [periplasm] + Nickel [cytosol] → H+ [cytosol] + Nickel [periplasm]
   Genes: NL_bin_2_GM000017
   MetaNetX MNXR101956

19. Nickel transport via ABC system (uptake, periplasm) (NI2uabcpp), EC 3.6.3.24
   ATP [cytosol] + H2O [cytosol] + Nickel [periplasm] → ADP [cytosol] + H+ [cytosol] + Nickel [cytosol] + Phosphate [cytosol]
   Genes: NL_bin_2_GM001148 and NL_bin_2_GM001149 and NL_bin_2_GM001150
   Rhea 15557, 15558; MetaNetX MNXR101959

20. Zinc (Zn+2) transport out via proton antiport (periplasm) (ZN2t3pp)
   H+ [periplasm] + Zinc [cytosol] → H+ [cytosol] + Zinc [periplasm]
   Genes: NL_bin_2_GM000017
   Rhea 28839, 28840; MetaNetX MNXR105278

21. Zinc (Zn+2) transport via ABC system (periplasm) (ZNabcpp), EC 3.6.3.5
   ATP [cytosol] + H2O [cytosol] + Zinc [periplasm] → ADP [cytosol] + H+ [cytosol] + Phosphate [cytosol] + Zinc [cytosol]
   Genes: NL_bin_2_GM000350 or (NL_bin_2_GM000349 and NL_bin_2_GM000350)
   Rhea 29795, 29796; MetaNetX MNXR105281

Genes: NL_bin_2_GM000017, NL_bin_2_GM000182, NL_bin_2_GM000504, NL_bin_2_GM000620, NL_bin_2_GM001650, NL_bin_2_GM001101, NL_bin_2_GM001144, NL_bin_2_GM000350, NL_bin_2_GM000257, NL_bin_2_GM001243, NL_bin_2_GM001148, NL_bin_2_GM001149, NL_bin_2_GM001150, NL_bin_2_GM002241, NL_bin_2_GM002018, NL_bin_2_GM002019, NL_bin_2_GM002020, NL_bin_2_GM000349